Sulfur relay system - Sphingorhabdus sp. SMR4y
KEGG pathway sfla04122
Organism: Sphingorhabdus sp. SMR4y (Prokaryotes > Bacteria > Alphaproteobacteria > Sphingorhabdus)
Derived from the reference map by orthology, which does not show that the pathway is active here.
Class: Genetic Information Processing > Folding, sorting and degradation

[Interactions and regulation (reference wiring, genes placed by orthology)]
- iscS activates sseA.
- moaD binds moeB.
- moaD activates moaE.
- iscS activates moeB.

[Genes]
- iscS (SPHFLASMR4Y_00959): cysteine desulfurase IscS [K04487; EC 2.8.1.7]
- iscS (SPHFLASMR4Y_00960): IscS-like cysteine desulfurase [K04487; EC 2.8.1.7]
- sseA (SPHFLASMR4Y_01839): 3-mercaptopyruvate sulfurtransferase [K01011; EC 2.8.1.1, 2.8.1.2]
- mnmA (SPHFLASMR4Y_02078): tRNA-specific 2-thiouridylase MnmA [K00566; EC 2.8.1.13]
- moaE (SPHFLASMR4Y_00706): molybdopterin synthase catalytic subunit [K03635; EC 2.8.1.12]
- moaA (SPHFLASMR4Y_01052): cyclic pyranopterin phosphate synthase [K03639; EC 4.1.99.22]
- moaD (SPHFLASMR4Y_00705): molybdopterin synthase sulfur carrier subunit [K03636]
- moeB (SPHFLASMR4Y_02747): molybdopterin-synthase adenylyltransferase [K21029; EC 2.7.7.80]
- moaC (SPHFLASMR4Y_01089): cyclic pyranopterin monophosphate synthase accessory protein [K03637; EC 4.6.1.17]
- moaB (SPHFLASMR4Y_01068): molybdenum cofactor biosynthesis protein B [K03638; EC 2.7.7.75]
